SRR9206441.asm1 (Gibbons-Lab/2021_microbiome_course_data): Histidine metabolism
Organism: an organism or community that the file does not name
18 reactions and 14 genes.
The model file names no subsystems; reactions are grouped by the subsystem or pathway that their identifiers have in BiGG, VMH, KEGG or MetaCyc, so a group may be only a fragment of its pathway.

reaction | equation | compartment | EC | gene rule | PMID
N Formyl L glutamate amidohydrolase | N-Formyl-L-glutamate + H2O => Formate + L-Glutamate + H+ | cytosol | - | - | -
Histidinol-phosphate transaminase | L-Glutamate + 3-(Imidazol-4-yl)-2-oxopropyl phosphate => 2-Oxoglutarate + L-Histidinol phosphate | cytosol | 2.6.1.9 | k141_113_2 or k141_2111_2 or (k141_113_2 and k141_630_2) | -
Histidinol-phosphatase | H2O + L-Histidinol phosphate => L-Histidinol + Phosphate | cytosol | 3.1.3.15 | k141_2435_1 or k141_2655_2 | -
Histidinol dehydrogenase, cytosol | H2O + L-Histidinol + 2 NAD+ => 3 H+ + L-Histidine + 2 NADH | cytosol | 1.1.1.23 | k141_2111_3 | -
Histidase r | L-Histidine => Ammonium + Urocanate | cytosol | 4.3.1.3 | k141_850_3 | -
Urocanase | H2O + Urocanate => 4-Imidazolone-5-propanoate | cytosol | 4.2.1.49 | k141_850_7 | -
Imidazolonepropionase | 4-Imidazolone-5-propanoate + H2O => N-Formimidoyl-L-glutamate | cytosol | 3.5.2.7 | k141_850_5 | -
Formimidoyltransferase cyclodeaminase | N-Formimidoyl-L-glutamate + 5,6,7,8-Tetrahydrofolate => 5-Formiminotetrahydrofolate + L-Glutamate | cytosol | 2.1.2.5, 4.3.1.4 | k141_850_6 | -
Histidinol dehydrogenase | H2O + L-Histidinol + 2 NAD+ => 3 H+ + L-Histidine + 2 NADH | cytosol | 1.1.1.23 | k141_2111_3 | -
Histidinol dehydrogenase step (Histidinal forming) | L-Histidinol + NAD+ <=> H+ + L-histidinal + NADH | cytosol | - | k141_2111_3 | -
Histidinol dehydrogenase (histidine forming) | H2O + L-histidinal + NAD+ => 2 H+ + L-Histidine + NADH | cytosol | - | k141_2111_3 | -
Phosphoribosylpyrophosphate synthetase | ATP + Alpha-D-Ribose 5-phosphate <=> AMP + H+ + 5-Phospho-alpha-D-ribose 1-diphosphate | cytosol | 2.7.6.1 | k141_2142_1 | -
ATP phosphoribosyltransferase | ATP + 5-Phospho-alpha-D-ribose 1-diphosphate => Diphosphate + 1-(5-Phosphoribosyl)-ATP | cytosol | 2.4.2.17 | k141_2111_4 | -
Phosphoribosyl-ATP pyrophosphatase | H2O + 1-(5-Phosphoribosyl)-ATP => H+ + Diphosphate + 1-(5-Phosphoribosyl)-AMP | cytosol | 3.6.1.31 | k141_138_5 or k141_2111_3 | -
Phosphoribosyl-AMP cyclohydrolase | H2O + 1-(5-Phosphoribosyl)-AMP => 1-(5-Phosphoribosyl)-5-[(5-phosphoribosylamino)methylideneamino]imidazole-4-carboxamide | cytosol | 3.5.4.19 | k141_2111_3 | -
1-(5-phosphoribosyl)-5-[(5-phosphoribosylamino)methylideneamino)imidazole-4-carboxamide isomerase | 1-(5-Phosphoribosyl)-5-[(5-phosphoribosylamino)methylideneamino]imidazole-4-carboxamide <=> 5-[(5-phospho-1-deoxyribulos-1-ylamino)methylideneamino]-1-(5-phosphoribosyl)imidazole-4-carboxamide | cytosol | 5.3.1.16 | k141_113_1 | -
Imidazole-glycerol-3-phosphate synthase | L-Glutamine + 5-[(5-phospho-1-deoxyribulos-1-ylamino)methylideneamino]-1-(5-phosphoribosyl)imidazole-4-carboxamide => 5-Amino-1-(5-Phospho-D-ribosyl)imidazole-4-carboxamide + D-erythro-1-(Imidazol-4-yl)glycerol 3-phosphate + L-Glutamate + H+ | cytosol | 2.4.2.-, 4.1.3.- | k141_113_2 | -
Imidazoleglycerol-phosphate dehydratase | D-erythro-1-(Imidazol-4-yl)glycerol 3-phosphate => H2O + 3-(Imidazol-4-yl)-2-oxopropyl phosphate | cytosol | 4.2.1.19 | k141_2435_1 | -

Genes: k141_2111_4, k141_850_6, k141_2111_3, k141_850_3, k141_2435_1, k141_2655_2, k141_113_2, k141_2111_2, k141_630_2, k141_850_5, k141_138_5, k141_113_1, k141_2142_1, k141_850_7